Tyrosine, Tryptophan, and Phenylalanine Metabolism in an organism or community that the file does not name
Subsystem of L_paracasei (behzadk/ParaGEM), a genome-scale metabolic model of an organism or community that the file does not name. It holds 21 reactions and 11 genes.
The model file names no subsystems; reactions are grouped by the subsystem or pathway that their identifiers have in BiGG, VMH, KEGG or MetaCyc, so a group may be only a fragment of its pathway.

1. Indole 3 pyruvate decarboxylase (INDPYRD), EC 4.1.1.74
   H+ + Indolepyruvate ⇌ CO2 + Indole 3 acetaldehyde  (cytosol)

2. Phenylalanine transaminase (PHETA1), EC 2.6.1.9
   2-Oxoglutarate + L-Phenylalanine ⇌ L-Glutamate + Phenylpyruvate  (cytosol)
   Genes: ATCCSD5275_01625 or ATCCSD5275_01833

3. Tyrosine transaminase (TYRTA), EC 2.6.1.1, 2.6.1.5, 2.6.1.57
   2-Oxoglutarate + L-Tyrosine ⇌ 3-(4-Hydroxyphenyl)pyruvate + L-Glutamate  (cytosol)
   Genes: ATCCSD5275_01625

4. Quinate dehydrogenase (QUINDH), EC 1.1.1.282
   NAD+ + Quinate ⇌ 3-Dehydroquinate + 2 H+ + NADH  (cytosol)
   Genes: ATCCSD5275_01699

5. 3-dehydroquinate dehydratase, irreversible (DHQTi), EC 4.2.1.10
   3-Dehydroquinate → 3-Dehydroshikimate + H2O  (cytosol)

6. Shikimate dehydrogenase (SHK3Dr), EC 1.1.1.282
   3-Dehydroshikimate + H+ + NADPH ⇌ NADP+ + Shikimate  (cytosol)
   Genes: ATCCSD5275_01699 or ATCCSD5275_01701

7. Shikimate kinase (SHKK), EC 2.7.1.71
   ATP + Shikimate → ADP + H+ + Shikimate 5-phosphate  (cytosol)

8. 3-phosphoshikimate 1-carboxyvinyltransferase (PSCVT), EC 2.5.1.19
   Phosphoenolpyruvate + Shikimate 5-phosphate ⇌ 5-O-(1-Carboxyvinyl)-3-phosphoshikimate + Phosphate  (cytosol)

9. Chorismate synthase (CHORS), EC 4.2.3.5
   5-O-(1-Carboxyvinyl)-3-phosphoshikimate → Chorismate + Phosphate  (cytosol)

10. Anthranilate synthase (ANS), EC 4.1.3.27
   Chorismate + L-Glutamine → Anthranilate + L-Glutamate + H+ + Pyruvate  (cytosol)
   Genes: ATCCSD5275_02189

11. Anthranilate phosphoribosyltransferase (ANPRT), EC 2.4.2.18
   Anthranilate + 5-Phospho-alpha-D-ribose 1-diphosphate → Diphosphate + N-(5-Phospho-D-ribosyl)anthranilate  (cytosol)
   Genes: ATCCSD5275_02966

12. Phosphoribosylanthranilate isomerase (irreversible) (PRAIi), EC 5.3.1.24
   N-(5-Phospho-D-ribosyl)anthranilate → 1-(2-Carboxyphenylamino)-1-deoxy-D-ribulose 5-phosphate  (cytosol)
   Genes: ATCCSD5275_02968

13. Indole-3-glycerol-phosphate synthase (IGPS), EC 4.1.1.48
   1-(2-Carboxyphenylamino)-1-deoxy-D-ribulose 5-phosphate + H+ → C'-(3-Indolyl)-glycerol 3-phosphate + CO2 + H2O  (cytosol)
   Genes: ATCCSD5275_02967

14. Tryptophan synthase (indoleglycerol phosphate) (TRPS1), EC 4.2.1.20
   C'-(3-Indolyl)-glycerol 3-phosphate + L-Serine → Glyceraldehyde 3-phosphate + H2O + L-Tryptophan  (cytosol)
   Genes: ATCCSD5275_02969 and ATCCSD5275_02970

15. Tryptophan synthase (indoleglycerol phosphate) (TRPS3), EC 4.2.1.20
   C'-(3-Indolyl)-glycerol 3-phosphate → Glyceraldehyde 3-phosphate + Indole  (cytosol)
   Genes: ATCCSD5275_02970

16. Tryptophan synthase (indole) (TRPS2), EC 4.2.1.20
   Indole + L-Serine → H2O + L-Tryptophan  (cytosol)
   Genes: ATCCSD5275_02969

17. Chorismate mutase (CHORM), EC 5.4.99.5
   Chorismate → Prephenate  (cytosol)
   Genes: ATCCSD5275_01087

18. Prephenate dehydrogenase (PPND), EC 1.3.1.12
   NAD+ + Prephenate → 3-(4-Hydroxyphenyl)pyruvate + CO2 + NADH  (cytosol) Closed in the default model.

19. Prephenate dehydratase (PPNDH), EC 4.2.1.91
   H+ + Prephenate → CO2 + H2O + Phenylpyruvate  (cytosol)

20. 3-deoxy-D-arabino-heptulosonate 7-phosphate synthetase (DDPA), EC 2.5.1.54
   D-Erythrose 4-phosphate + H2O + Phosphoenolpyruvate → 2-Dehydro-3-deoxy-D-arabino-heptonate 7-phosphate + Phosphate  (cytosol)

21. 3-dehydroquinate synthase (DHQS), EC 4.2.3.4
   2-Dehydro-3-deoxy-D-arabino-heptonate 7-phosphate → 3-Dehydroquinate + Phosphate  (cytosol)